# Biosynthesis of amino acids - Mycoplasmopsis columbina
KEGG pathway mcom01230
Organism: Mycoplasmopsis columbina (Prokaryotes > Bacteria > Mycoplasmatota > Mycoplasmopsis)
Genes are placed on KEGG's reference pathway by orthology. The organism may not use every step.
Only part of this genome's gene assignments is listed here.
Class: Pathway map

## Glycolysis, core module involving three-carbon compounds (module M00002, complete in this genome)
1. Glycerone phosphate <=> D-Glyceraldehyde 3-phosphate. D-Glyceraldehyde 3-phosphate <=> Glycerone phosphate (R01015, EC 5.3.1.1). Catalysed by triosephosphate isomerase (TIM): tpiA (NCTC10178_00346).
2. D-Glyceraldehyde 3-phosphate <=> 3-Phospho-D-glyceroyl phosphate. D-Glyceraldehyde 3-phosphate + Orthophosphate + NAD+ <=> 3-Phospho-D-glyceroyl phosphate + NADH + H+ (R01061, EC 1.2.1.12). Catalysed by glyceraldehyde 3-phosphate dehydrogenase (phosphorylating): gap (NCTC10178_00115).
3. 3-Phospho-D-glyceroyl phosphate <=> 3-Phospho-D-glycerate. ATP + 3-Phospho-D-glycerate <=> ADP + 3-Phospho-D-glyceroyl phosphate (R01512, EC 2.7.2.3). Catalysed by phosphoglycerate kinase: pgk (NCTC10178_00384).
4. 3-Phospho-D-glycerate <=> 2-Phospho-D-glycerate. 2-Phospho-D-glycerate <=> 3-Phospho-D-glycerate (R01518, EC 5.4.2.12). Catalysed by 2,3-bisphosphoglycerate-independent phosphoglycerate mutase: pgam (NCTC10178_00409).
5. 2-Phospho-D-glycerate <=> Phosphoenolpyruvate. 2-Phospho-D-glycerate <=> Phosphoenolpyruvate + H2O (R00658, EC 4.2.1.11). Catalysed by enolase 1/2/3: eno (NCTC10178_00437).
6. Phosphoenolpyruvate => Pyruvate. ATP + Pyruvate <=> ADP + Phosphoenolpyruvate (R00200, EC 2.7.1.40). Catalysed by pyruvate kinase: pyk (NCTC10178_00501).

## Further reactions
  L-Methionine => S-Adenosyl-L-methionine. Orthophosphate + Diphosphate + S-Adenosyl-L-methionine <=> ATP + L-Methionine + H2O (R00177, EC 2.5.1.6). Catalysed by S-adenosylmethionine synthetase: metK (NCTC10178_00427).
  Carbamoyl phosphate + L-Ornithine => L-Citrulline. Carbamoyl phosphate + L-Ornithine <=> Orthophosphate + L-Citrulline (R01398, EC 2.1.3.3). Catalysed by ornithine carbamoyltransferase: pyrB (NCTC10178_00266).
  D-Xylulose 5-phosphate <=> D-Ribulose 5-phosphate. D-Ribulose 5-phosphate <=> D-Xylulose 5-phosphate (R01529, EC 5.1.3.1). Catalysed by ribulose-phosphate 3-epimerase: rpe (NCTC10178_00580).
  D-Ribulose 5-phosphate <=> D-Ribose 5-phosphate. D-Ribose 5-phosphate <=> D-Ribulose 5-phosphate (R01056, EC 5.3.1.6). Catalysed by ribose 5-phosphate isomerase B: rpiB (NCTC10178_00600).
  D-Ribose 5-phosphate => 5-Phospho-alpha-D-ribose 1-diphosphate. ATP + D-Ribose 5-phosphate <=> AMP + 5-Phospho-alpha-D-ribose 1-diphosphate (R01049, EC 2.7.6.1). Catalysed by ribose-phosphate pyrophosphokinase: prsA (NCTC10178_00029).
  L-Aspartate => L-Asparagine. ATP + L-Aspartate + Ammonia <=> AMP + Diphosphate + L-Asparagine (R00483, EC 6.3.1.1). Catalysed by aspartate--ammonia ligase: asnA (NCTC10178_00004).
  Glycine <=> L-Serine. 5,10-Methylenetetrahydrofolate + Glycine + H2O <=> Tetrahydrofolate + L-Serine (R00945, EC 2.1.2.1). Catalysed by glycine hydroxymethyltransferase: MCYN0465 (NCTC10178_00087).

## Modules complete in this genome
  Glycolysis, core module involving three-carbon compounds (M00002)
  PRPP biosynthesis, ribose-5P => PRPP (M00005)
